One subsystem of SRR9222296.asm1 (Gibbons-Lab/2021_microbiome_course_data), a genome-scale metabolic model of an organism or community that the file does not name: 22 reactions and 10 genes.
The model file names no subsystems; reactions are grouped by the subsystem or pathway that their identifiers have in BiGG, VMH, KEGG or MetaCyc, so a group may be only a fragment of its pathway.

1. 3-hydroxyisobutyryl-CoA hydrolase, EC 3.1.2.4
   (S)-3-Hydroxyisobutyryl-CoA + H2O → 3-Hydroxy-2-methylpropanoate + CoA + H+  (cytosol)

2. 3-hydroxyisobutyrate dehydrogenase, EC 1.1.1.35
   3-Hydroxy-2-methylpropanoate + NAD+ → H+ + (S)-Methylmalonate semialdehyde + NADH  (cytosol)
   Genes: k79_96_69

3. L 3 aminoisobutyrate transaminase
   L-Alanine + (S)-Methylmalonate semialdehyde ⇌ L-3-Amino-isobutanoate + Pyruvate  (cytosol)

4. Valine-pyruvate aminotransferase, EC 2.6.1.66
   3-Methyl-2-oxobutanoate + L-Alanine ⇌ Pyruvate + L-Valine  (cytosol)
   Genes: k79_89_50

5. 2-aceto-2-hydroxybutanoate synthase, EC 2.2.1.6
   2-Oxobutanoate + H+ + Pyruvate → (S)-2-Aceto-2-hydroxybutanoate + CO2  (cytosol)

6. Ketol-acid reductoisomerase (2-Acetolactate), EC 1.1.1.86
   (S)-2-Aceto-2-hydroxybutanoate + H+ + NADPH ⇌ (R)-2,3-Dihydroxy-3-methylpentanoate + NADP+  (cytosol)

7. Dihydroxy-acid dehydratase (2,3-dihydroxy-3-methylpentanoate), EC 4.2.1.9
   (R)-2,3-Dihydroxy-3-methylpentanoate → (S)-3-Methyl-2-oxopentanoate + H2O  (cytosol)

8. Isoleucine transaminase, EC 2.6.1.42
   2-Oxoglutarate + L-Isoleucine ⇌ (S)-3-Methyl-2-oxopentanoate + L-Glutamate  (cytosol)
   Genes: k79_56_54

9. Leucine transaminase, EC 2.6.1.42, 2.6.1.6, 2.6.1.67
   2-Oxoglutarate + L-Leucine ⇌ 4-Methyl-2-oxopentanoate + L-Glutamate  (cytosol)
   Genes: k79_56_54

10. Valine transaminase, EC 2.6.1.42, 2.6.1.6
   2-Oxoglutarate + L-Valine ⇌ 3-Methyl-2-oxobutanoate + L-Glutamate  (cytosol)
   Genes: k79_56_54

11. 2-isopropylmalate synthase, EC 2.3.3.13
   3-Methyl-2-oxobutanoate + Acetyl-CoA + H2O → 3-Carboxy-3-hydroxy-4-methylpentanoate + CoA + H+  (cytosol)
   Genes: k79_89_68

12. 2-isopropylmalate hydratase, EC 4.2.1.33
   2-Isopropylmaleate + H2O ⇌ 3-Carboxy-3-hydroxy-4-methylpentanoate  (cytosol)
   Genes: k79_89_69

13. Acetolactate synthase, EC 2.2.1.6
   H+ + 2 Pyruvate → (S)-2-Acetolactate + CO2  (cytosol)

14. Ketol-acid reductoisomerase (2,3-dihydroxy-3-methylbutanoate), EC 1.1.1.383, 1.1.1.86
   (R)-2,3-Dihydroxy-3-methylbutanoate + NADP+ ⇌ (S)-2-Acetolactate + H+ + NADPH  (cytosol)

15. Acyl CoA dehydrogenase  isobutyryl CoA, EC 1.3.99.2
   2 Isobutyryl-CoA + O2 → 2 2-Methylprop-2-enoyl-CoA + 2 H2O  (cytosol)

16. IBHH
   2 methylbutyraldehyde + NADH ⇌ H+ + Isobutanol + NAD+  (cytosol)
   Genes: k79_108_34 or k79_123_55

17. 3-isopropylmalate dehydrogenase, EC 1.1.1.85
   3-Carboxy-2-hydroxy-4-methylpentanoate + NAD+ → 3-Carboxy-4-methyl-2-oxopentanoate + H+ + NADH  (cytosol)
   Genes: k79_89_70

18. 2-Oxo-4-methyl-3-carboxypentanoate decarboxylation, EC 1.1.1.85
   3-Carboxy-4-methyl-2-oxopentanoate + H+ → 4-Methyl-2-oxopentanoate + CO2  (cytosol)
   Genes: k79_56_54 or k79_89_70 (can also be spontaneous)

19. 3-isopropylmalate dehydratase, EC 4.2.1.33
   3-Carboxy-2-hydroxy-4-methylpentanoate ⇌ 2-Isopropylmaleate + H2O  (cytosol)
   Genes: k79_89_69

20. Methylmalonate semialdehyde dehydrogenase, EC 1.2.1.27
   2-Methyl-3-oxopropanoate + CoA + NAD+ → CO2 + NADH + Propanoyl-CoA  (cytosol)

21. L-threonine deaminase, EC 4.3.1.19
   L-Threonine → 2-Oxobutanoate + Ammonium  (cytosol)
   Genes: k79_115_41 or k79_73_15

22. Dihydroxy-acid dehydratase (2,3-dihydroxy-3-methylbutanoate), EC 4.2.1.9
   (R)-2,3-Dihydroxy-3-methylbutanoate → 3-Methyl-2-oxobutanoate + H2O  (cytosol)

Subsystem: Valine, leucine, and isoleucine metabolism